Escherichia_coli_K12_SEED_model (yw595/SEED): Phenylalanine metabolism
Organism: Escherichia coli K-12
17 reactions and 12 genes.
The model file names no subsystems; reactions are grouped by the subsystem or pathway that their identifiers have in BiGG, VMH, KEGG or MetaCyc, so a group may be only a fragment of its pathway.

1. Phenethylamine:oxygen oxidoreductase (deaminating) (rxn01903_2), EC 1.4.3.4
   H2O + O2 + Phenethylamine → NH3 + H2O2 + alpha-Tolualdehyde  (cytosol)
   Genes: tynA

2. Phenylacetaldehyde:NAD+ oxidoreductase (rxn01840_2), EC 1.2.1.5
   H2O + NAD + alpha-Tolualdehyde ⇌ NADH + H+ + PACT  (cytosol)
   Genes: feaB

3. Phenylacetate:CoA ligase (rxn01842_2), EC 6.2.1.30
   ATP + CoA + PACT → PPi + AMP + Phenylacetyl-CoA  (cytosol)
   Genes: paaK

4. 3-hydroxycinnamate hydroxylase (rxn04602_2), EC 1.14.13.-
   NADH + O2 + H+ + 3-Coumaric acid → H2O + NAD + 2,3-dihydroxicinnamic acid  (cytosol)
   Genes: mhpA

5. 2,3-dihydroxycinnamate dehydrogenase (rxn04600_2), EC 1.3.1.-
   NAD + cis-3-(3-Carboxyethenyl)-3,5-cyclohexadiene-1,2-diol ⇌ NADH + H+ + 2,3-dihydroxicinnamic acid  (cytosol)
   Genes: hcaB

6. 2,3-dihydroxycinnamate 1,2-dioxygenase (rxn04603_2), EC 1.13.11.16
   O2 + 2,3-dihydroxicinnamic acid → H+ + 2-Hydroxy-6-ketononatrienedioate  (cytosol)
   Genes: mhpB

7. 2-hydroxy-6-ketononotrienedioate hydrolase (rxn04604_2), EC 3.7.1.-
   H2O + 2-Hydroxy-6-ketononatrienedioate → H+ + Fumarate + Oxopent-4-enoate  (cytosol)
   Genes: mhpC

8. 2-oxopent-4-enoate hydratase (rxn01893_2), EC 4.2.1.80
   H2O + Oxopent-4-enoate → 4-Hydroxy-2-oxovalerate  (cytosol)
   Genes: mhpD

9. 4-hydroxy-2-oxopentanoate pyruvate-lyase (rxn00540_2), EC 4.1.3.39
   Pyruvate + Acetaldehyde ⇌ 4-Hydroxy-2-oxovalerate  (cytosol)
   Genes: mhpE

10. 3-(3-hydroxy-phenyl)propionate hydroxylase (rxn04601_2), EC 1.14.13.-
   NADH + O2 + H+ + Dihydro-3-coumaric acid → H2O + NAD + 2,3-Dihydroxyphenylpropanoate  (cytosol)
   Genes: mhpA

11. 2,3-dihydroxyphenylpropionate dehydrogenase (rxn04599_2), EC 1.3.1.-
   NAD + cis-3-(3-carboxyethyl)-3,5-cyclohexadiene-1,2-diol ⇌ NADH + H+ + 2,3-Dihydroxyphenylpropanoate  (cytosol)
   Genes: hcaB

12. 2,3-dihydroxypheylpropionate 1,2-dioxygenase (rxn03038_2), EC 1.13.11.16
   O2 + 2,3-Dihydroxyphenylpropanoate → H+ + 2-Hydroxy-6-oxonona-2,4-diene-1,9-dioate  (cytosol)
   Genes: mhpB

13. 2-hydroxy-6-ketonona-2,4-dienedioic acid hydrolase (rxn01895_2), EC 3.7.1.-
   H2O + 2-Hydroxy-6-oxonona-2,4-diene-1,9-dioate → Succinate + H+ + Oxopent-4-enoate  (cytosol)
   Genes: mhpC

14. acetaldehyde:NAD+ oxidoreductase (CoA-acetylating) (rxn00171_2), EC 1.2.1.10
   NAD + CoA + Acetaldehyde ⇌ NADH + Acetyl-CoA + H+  (cytosol)
   Genes: b1241orb0351

15. trans-Cinnamate,NADH:oxygen oxidoreductase (2,3-hydroxylating) (rxn04598_2), EC 1.14.12.19
   NADH + O2 + H+ + (E)-Cinnamate → NAD + cis-3-(3-Carboxyethenyl)-3,5-cyclohexadiene-1,2-diol  (cytosol)
   Genes: b2538andb2539andb2540andb2542

16. L-Phenylalanine:2-oxoglutarate aminotransferase (rxn00493_2), EC 2.6.1.1, 2.6.1.9
   2-Oxoglutarate + L-Phenylalanine ⇌ L-Glutamate + Phenylpyruvate  (cytosol)
   Genes: b0928orb4054orb3770

17. 3-phenylpropanoate,NADH:oxygen oxidoreductase (2,3-hydroxylating) (rxn04597_2), EC 1.14.12.19
   NADH + O2 + H+ + Phenylpropanoate → NAD + cis-3-(3-carboxyethyl)-3,5-cyclohexadiene-1,2-diol  (cytosol)
   Genes: b2538andb2539andb2540andb2542

Genes: tynA, mhpA, b1241orb0351, feaB, b2538andb2539andb2540andb2542, hcaB, mhpB, mhpC, mhpE, mhpD, paaK, b0928orb4054orb3770